Phospholipid Biosynthesis CL(10:0/16:1(9Z)/18:0/28:1(9Z)) (PW757097)

Organism: Escherichia coli
Category: Metabolic

Summary
Phospholipids are membrane components in E. coli. The major phospholipids of E. coli are phosphatidylethanolamine, phosphatidylglycerol and cardiolipin. All phospholipids contain sn-glycerol-3-phosphate esterified with fatty acids at the sn-1 and sn-2 positions. The reaction starts from a glycerone phosphate (dihydroxyacetone phosphate) produced in glycolysis. The glycerone phosphate is transformed to a sn-glycerol 3-phosphate (glycerol 3 phosphate) by NADPH driven glycerol-3-phosphate dehydrogenase. Sn-glycerol 3-phosphate is transformed to a 1-acyl-sn-glycerol 3-phosphate(1-oleyl-2-lyso-phosphatidate , 1-palmitoylglycerol 3-phosphate , 1-stearoyl-sn-glycerol 3-phosphate). This can be achieve by a sn-glycerol-3-phosphate 1-0-acyltransferase that interacts either with a long-chain acyl-CoA or with an acyl-[acp]. The 1-acyl-sn-glycerol 3-phosphate is transformed into a 1,2-diacyl-sn-glycerol 3-phosphate through a 1-acylglycerol-3-phosphate O-acyltransferase. This compound is then converted into a CPD-diacylglycerol through a CTP (phosphatidate cytididyltransferase. CPD-diacylglycerol can be transformed either to a L-1-phosphatidylserine or a L-1-phosphatidylglycerol-phosphate through a phosphatidylserine synthase or a phosphatidylglycerophosphate synthase respectively. The L-1-phosphatidylserine transforms into L-1-phosphatidylethanolamine through a phosphatidylserine decarboxylase, o the other hand L-1-phosphatidylglycerol-phosphate gets transformed into a L-1-phosphatidyl-glycerol through a phosphatidylglycerophosphatase. These 2 products combines produce a cardiolipin and a ethanolamine. The L-1 phosphatidyl-glycerol can also interact with cardiolipin synthase resulting in a glycerol and a cardiolipin.

References
PMID 26443744